One subsystem of Gut microbiome atlas model msp_0519, a genome-scale metabolic model of Prevotella sp. CAG:924 (metagenomic species pangenome msp_0519): 10 reactions.
The model file names no subsystems; reactions are grouped by the subsystem or pathway that their identifiers have in BiGG, VMH, KEGG or MetaCyc, so a group may be only a fragment of its pathway.

1. 1-(5-Phospho-D-ribosyl)-ATP:pyrophosphate phosphoribosyl-transferase, EC 2.4.2.17
   ATP + PRPP → PPi + Phosphoribosyl-ATP  (cytosol)

2. Phosphoribosyl-ATP pyrophosphohydrolase, EC 3.6.1.31
   H2O + Phosphoribosyl-ATP → PPi + Phosphoribosyl-AMP  (cytosol)

3. 1-(5-phospho-D-ribosyl)-AMP 1,6-hydrolase, EC 3.5.4.19
   H2O + Phosphoribosyl-AMP ⇌ phosphoribosylformiminoaicar-phosphate  (cytosol)

4. N-(5'-Phospho-D-ribosylformimino)-5-amino-1-, EC 5.3.1.16
   phosphoribosylformiminoaicar-phosphate ⇌ phosphoribulosylformimino-AICAR-phosphate  (cytosol)

5. Imidazole-glycerol-3-phosphate synthase, EC 2.4.2.-, 4.1.3.-, 4.3.2.10
   L-Glutamine + phosphoribulosylformimino-AICAR-phosphate → L-Glutamate + H+ + D-erythro-imidazol-glycerol-phosphate + AICAR  (cytosol)

6. 5-Amino-2-oxopentanoate:2-oxoglutarate aminotransferase, EC 2.6.1.9
   2-Oxoglutarate + L-histidinol-phosphate ⇌ L-Glutamate + imidazole acetol-phosphate  (cytosol)

7. D-erythro-1-(Imidazol-4-yl)glycerol 3-phosphate hydro-lyase, EC 4.2.1.19
   D-erythro-imidazol-glycerol-phosphate → H2O + imidazole acetol-phosphate  (cytosol)

8. 4-imidazolone-5-propanoate amidohydrolase, EC 3.5.2.7
   H2O + 4-Imidazolone-5-propanoate → N-Formimino-L-glutamate  (cytosol)

9. L-Histidinol-phosphate phosphohydrolase, EC 3.1.3.15
   H2O + L-histidinol-phosphate → Phosphate + H+ + L-Histidinol  (cytosol)

10. Imidazole acetaldehyde:NAD+ oxidoreductase, EC 1.2.1.3
   H2O + NAD + Imidazole acetaldehyde → NADH + 2 H+ + 4-Imidazoleacetate  (cytosol)

Subsystem: Histidine metabolism